EMBL GEMs Cellulosimicrobium cellulans PSBB019: Exchange and demand reactions
Organism: Cellulosimicrobium cellulans PSBB019
133 reactions.

Boundary reactions, extracellular space, both ways: D-Glucose; H2O; H+; 2-Phosphoglycolate; 3 Hydroxyphenylacetic acid; L-alanine-D-glutamate-meso-2,6-diaminoheptanedioate; Chloride; L-alanine-D-glutamate-meso-2,6-diaminoheptanedioate-D-alanine; 5-Methylthio-D-ribose; Dextrin; Starch; L-Arabinose; L Arabinitol; 4-Aminobutanoate; Acetaldehyde; N-Acetyl-D-glucosamine; Choline; Phosphate; Acetyl-cystine-bimane; Ammonium; Adenine; L-Malate; L-Asparagine; D-Alanine; L-Glutamine; L-Arginine; Allantoin; Cys-Gly; Maltose; Amylose (n=300 repeat units, alpha-1,4-glc); N-Acetyl-D-glucosamine(anhydrous)N-Acetylmuramic acid; D Arabinose; Fe3+; L-Lysine; Ornithine; Potassium; L-Proline; Beta-Alanine; Cellobiose; Methanol; Alpha Methyl D glucoside; Beta Methylglucoside; Bimane; Butanesulfonate; Butanesulfonate; Butyrate (n-C4:0); Calcium; Choline sulfate; Magnesium; Mn2+; Co2+; Zinc; Succinate; CO2; Cu2+; Cu+; O2; L-Glutamate; Decanoate (n-C10:0); Dodecanoate (n-C12:0); Dihydroxyacetone; Deoxyribose; D-Galacturonate; Octadecanoate (n-C18:0); Ethanolamine; Ethanesulfonate; Ethanesulfonate; Fe2+; Folate; D-Fructose; Fumarate; D-Galactarate; D-Glucuronate; Beta-1,3/1,4-glucan (Barley, n=6, Glc beta1->3,4 Glc); Beta-1,3/1,4-glucan (Barley, n=4, Glc beta1->3,4 Glc); Glycerol 3-phosphate; Glycine betaine; Glycogen (n=1500 repeat units) (glc alpha 1,4/6 glc); Glycerol; Guanine; Hydrogen sulfide; Protoheme; Hexanesulfonate; 4-Hydroxyphenylacetate; Hypoxanthine; Taurine; L-Isoleucine; Isethionic acid; Isethionate; Alpha L Arabinan; Lactose; L-Lactate; Laminaribiose; Laminarin (n=30 repeat units, beta -1,3 glc); Maltoheptaose; Mannotetraose; L-Methionine; Undecaprenyl-diphospho-N-acetylmuramoyl-(N-acetylglucosamine)-L-ala-D-glu-meso-2,6-diaminopimeloyl-D-ala-D-ala; Methanesulfonate; NMN; Nitrite; UMP; N Ribosylnicotinamide C11H15N2O5; Nitrate; Uridine; Undecaprenyl diphosphate galactose-rhamnose-mannose-abequose-acetyl; Octanoate (n-C8:0); Phenylacetic acid; (R)-Pantothenate; Propionate (n-C3:0); L-Prolinylglycine; Sulfate; L-Valine; Raffinose; Spermidine; D-Ribose; Salmochelin-S4-Fe-III; Salmochelin-S4; D-Sorbitol; Sulfur; Sucrose; Sulfoacetate; Sulfoacetate; Trehalose; Thiosulfate; Xylan (12 backbone units, 3 glcur side chain); Xylan (4 backbone units, 1 glcur side chain); Xylan (8 backbone units, 2 glcur side chain); Xylotriose; D-Xylose; Xylobiose.
Boundary reactions, cytosol, leaves the system: 4-Hydroxy-benzyl alcohol; Siroheme.